Pathway: Nonribosomal peptide structures - Campylobacter fetus subsp. venerealis 97/608
KEGG pathway cfx01054
Organism: Campylobacter fetus subsp. venerealis 97/608 (Prokaryotes > Bacteria > Campylobacterota > Campylobacter)
Projected from a reference pathway through KEGG orthologs, so not all of it need apply to this organism.
Class: Metabolism > Metabolism of terpenoids and polyketides

[Genes]
* CFV97608_1551: aspartate racemase [K01779; EC 5.1.1.13]
